GCF_022693575.1 (pascalaldo/bigg_models_data): Alternate Carbon and Nitrogen source, Dipeptide Metabolism
Organism: an organism or community that the file does not name
5 reactions and 1 gene.
The model file names no subsystems; reactions are grouped by the subsystem or pathway that their identifiers have in BiGG, VMH, KEGG or MetaCyc, so a group may be only a fragment of its pathway.

reaction | equation | compartment | EC | gene rule | PMID
BALAMDAH: Beta Alaninamide amidohydrolase | Beta Alaninamide + H2O -> Beta-Alanine + Ammonium | cytosol | - | CLOINNGCF_022693575_11505 | -
DALAALAD: Beta alanine L alanine dipeptidase | Beta alanylL alanine + H2O -> D-Alanine + L-Alanine | cytosol | - | CLOINNGCF_022693575_11505 | -
DALADALAD: Beta alanine beta alanine dipeptidase | Beta alanyl beta alanine + H2O -> 2 D-Alanine | cytosol | - | CLOINNGCF_022693575_11505 | -
DALAGLYD: Beta alanine L glycine dipeptidase | Beta alanylL glycine + H2O -> D-Alanine + Glycine | cytosol | - | CLOINNGCF_022693575_11505 | -
DALALEUD: Beta alanine L leucine dipeptidase | Beta alanylL leucine + H2O -> D-Alanine + L-Leucine | cytosol | - | CLOINNGCF_022693575_11505 | -